AGORA2 Bacillus thuringiensis serovar pondicheriensis BGSC 4BA1: Tyrosine metabolism
Organism: Bacillus thuringiensis serovar pondicheriensis BGSC 4BA1
4 reactions and 10 genes.

- NAD+ + Prephenate -> 3-(4-hydroxyphenyl)pyruvate + CO2 + NADH in the cytosol. prephenate dehydrogenase (EC 1.3.1.12), encoded by 527029.3.3675_15.peg.
- 3-(4-hydroxyphenyl)pyruvate + O2 -> CO2 + homogentisate in the cytosol. 4-Hydroxyphenylpyruvate:Oxygen Oxidoreductase (EC 1.13.11.27), encoded by BTHUR0010_RS00880.
- 2-Oxoglutarate + L-tyrosine <-> 3-(4-hydroxyphenyl)pyruvate + L-glutamate in the cytosol. Tyrosine Transaminase (EC 2.6.1.1, 2.6.1.5, 2.6.1.57, 2.6.1.9), encoded by 527029.3.2205_17_20.peg or 527029.3.2205_17_20.peg or 527029.3.2232_21.peg or 527029.3.3300_21.peg or 527029.3.3400_21.peg or 527029.3.3465_21.peg or 527029.3.3676_17_20.peg or 527029.3.3676_17_20.peg or 527029.3.3800_21.peg.
- NADP+ + Prephenate -> 3-(4-hydroxyphenyl)pyruvate + CO2 + NADPH in the cytosol. PrephenateNADP+ oxidoreductase(decarboxylating) (EC 1.3.1.13), encoded by BTHUR0010_RS14080.

Genes: BTHUR0010_RS00880, 527029.3.3675_15.peg, BTHUR0010_RS14080, 527029.3.2205_17_20.peg, 527029.3.2232_21.peg, 527029.3.3300_21.peg, 527029.3.3400_21.peg, 527029.3.3465_21.peg, 527029.3.3676_17_20.peg, 527029.3.3800_21.peg